AGORA 1.03 Brachybacterium paraconglomeratum LC44: Thiamine metabolism
Organism: Brachybacterium paraconglomeratum LC44
8 reactions and 10 genes.

1. 4-amino-2-methyl-5-phosphomethylpyrimidine synthetase (AMPMS2)
   5-amino-1-(5-phospho-D-ribosyl)imidazole + Water + Nicotinamide adenine dinucleotide → 4-Amino-2-methyl-5-phosphomethylpyrimidine + 2 Formate + 3 proton + Nicotinamide adenine dinucleotide - reduced  (cytosol)

2. phosphomethylpyrimidine kinase (PMPK), EC 2.7.4.7
   4-Amino-2-methyl-5-phosphomethylpyrimidine + ATP → 2-Methyl-4-amino-5-hydroxymethylpyrimidine diphosphate + ADP  (cytosol)
   Genes: 1064537.3.peg.2071 or 1064537.3.peg.297 or 1064537.3.peg.54

3. thiamine-phosphate diphosphorylase (TMPPP), EC 2.5.1.3
   2-Methyl-4-amino-5-hydroxymethylpyrimidine diphosphate + 4-Methyl-5-(2-phosphoethyl)-thiazole + proton → Diphosphate + Thiamin monophosphate  (cytosol)
   Genes: 1064537.3.peg.294

4. thiamine-phosphate kinase (TMPK), EC 2.7.4.16
   ATP + Thiamin monophosphate → ADP + Thiamine diphosphate  (cytosol)
   Genes: g.23654.CDS.3158

5. thiazole phosphate synthesis (THZPSN)
   ATP + L-cysteine + 1-deoxy-D-xylulose 5-phosphate + L-tyrosine → 4-Hydroxy-benzyl alcohol + 4-Methyl-5-(2-phosphoethyl)-thiazole + L-alanine + AMP + carbon dioxide + Water + proton + Diphosphate  (cytosol)
   Genes: unknown genes and (g.23654.CDS.2188 or g.23654.CDS.49) and unknown gene and g.23654.CDS.1952

6. thiaminase (TMN), EC 3.5.99.2
   Water + Thiamin → 4-Amino-5-hydroxymethyl-2-methylpyrimidine + 4-Methyl-5-(2-hydroxyethyl)-thiazole + proton  (cytosol)
   Genes: g.23654.CDS.2861

7. hydroxymethylpyrimidine kinase (ATP) (HMPK1), EC 2.7.1.49
   4-Amino-5-hydroxymethyl-2-methylpyrimidine + ATP → 4-Amino-2-methyl-5-phosphomethylpyrimidine + ADP + proton  (cytosol)
   Genes: 1064537.3.peg.2071 or 1064537.3.peg.297 or 1064537.3.peg.54

8. hydroxyethylthiazole kinase (HETZK), EC 2.7.1.50
   4-Methyl-5-(2-hydroxyethyl)-thiazole + ATP → 4-Methyl-5-(2-phosphoethyl)-thiazole + ADP + proton  (cytosol)
   Genes: g.23654.CDS.784